Metabolic pathways - Brenneria nigrifluens (part 2 of 9)
KEGG pathway bng01100
Organism: Brenneria nigrifluens (Prokaryotes > Bacteria > Enterobacteria > Brenneria)
Genes are placed on KEGG's reference pathway by orthology. The organism may not use every step.

[Pentose phosphate pathway (Pentose phosphate cycle) (module M00004, complete in this genome)]
Step 3: 6-Phospho-D-gluconate <=> D-Ribulose 5-phosphate. 6-Phospho-D-gluconate + NADP+ <=> D-Ribulose 5-phosphate + CO2 + NADPH + H+ (R01528, EC 1.1.1.44). Catalysed by 6-phosphogluconate dehydrogenase: gndA (EH206_15135). Alternatively: 6-Phospho-D-gluconate + NAD+ <=> D-Ribulose 5-phosphate + CO2 + NADH + H+ (R10221, EC 1.1.1.343). Catalysed by 6-phosphogluconate dehydrogenase: gndA.
Step 4: D-Ribulose 5-phosphate <=> D-Xylulose 5-phosphate (R01529, EC 5.1.3.1). Catalysed by ribulose-phosphate 3-epimerase: EH206_02025.
Step 5: From the product of step 3: D-Ribulose 5-phosphate <=> D-Ribose 5-phosphate. D-Ribose 5-phosphate <=> D-Ribulose 5-phosphate (R01056, EC 5.3.1.6). Catalysed by ribose 5-phosphate isomerase A: rpiA (EH206_03050); ribose 5-phosphate isomerase B: rpiB (EH206_06120).
Step 6: D-Ribose 5-phosphate + D-Xylulose 5-phosphate <=> Sedoheptulose 7-phosphate + D-Glyceraldehyde 3-phosphate. Sedoheptulose 7-phosphate + D-Glyceraldehyde 3-phosphate <=> D-Ribose 5-phosphate + D-Xylulose 5-phosphate (R01641, EC 2.2.1.1). Catalysed by transketolase: tkt (EH206_03005), EH206_08955, EH206_08960.
Step 7: Sedoheptulose 7-phosphate + D-Glyceraldehyde 3-phosphate <=> D-Erythrose 4-phosphate + D-Fructose 6-phosphate (R08575, EC 2.2.1.2). Catalysed by transaldolase: tal (EH206_03200).
Step 8: D-Erythrose 4-phosphate + D-Xylulose 5-phosphate <=> D-Fructose 6-phosphate + D-Glyceraldehyde 3-phosphate. D-Fructose 6-phosphate + D-Glyceraldehyde 3-phosphate <=> D-Erythrose 4-phosphate + D-Xylulose 5-phosphate (R01067, EC 2.2.1.1). Catalysed by transketolase: tkt, EH206_08955, EH206_08960.
Step 9: D-Fructose 6-phosphate <=> alpha-D-Glucose 6-phosphate. alpha-D-Glucose 6-phosphate <=> D-Fructose 6-phosphate (R13199, EC 5.3.1.9). Catalysed by glucose-6-phosphate isomerase: EH206_02505.
Step 10: alpha-D-Glucose 6-phosphate <=> beta-D-Glucose 6-phosphate (R02739, EC 5.1.3.15, 5.3.1.9). Catalysed by glucose-6-phosphate 1-epimerase: EH206_11350; glucose-6-phosphate isomerase: EH206_02505.

[Valine/isoleucine biosynthesis, pyruvate => valine / 2-oxobutanoate => isoleucine (module M00019, complete in this genome)]
Step 1: Pyruvate <=> (S)-2-Acetolactate. (S)-2-Acetolactate + CO2 <=> 2 Pyruvate (R00226, EC 2.2.1.6). Catalysed by acetolactate synthase I/II/III large subunit: EH206_01205, EH206_02620, EH206_03395, EH206_03465, EH206_08750, EH206_11925, alsS (EH206_18560); acetolactate synthase I/III small subunit: EH206_03390, ilvN (EH206_03470); acetolactate synthase II small subunit: EH206_01210.
Step 2: (S)-2-Acetolactate <=> 3-Hydroxy-3-methyl-2-oxobutanoic acid (R05071, EC 1.1.1.86). Catalysed by ketol-acid reductoisomerase: EH206_01245.
Step 3: 3-Hydroxy-3-methyl-2-oxobutanoic acid => (R)-2,3-Dihydroxy-3-methylbutanoate. (R)-2,3-Dihydroxy-3-methylbutanoate + NADP+ <=> 3-Hydroxy-3-methyl-2-oxobutanoic acid + NADPH + H+ (R04440, EC 1.1.1.86). Catalysed by ketol-acid reductoisomerase: EH206_01245.
- Alternative to steps 2-3: (S)-2-Acetolactate => (R)-2,3-Dihydroxy-3-methylbutanoate. (R)-2,3-Dihydroxy-3-methylbutanoate + NADP+ <=> (S)-2-Acetolactate + NADPH + H+ (R04439, EC 1.1.1.86). Catalysed by ketol-acid reductoisomerase: EH206_01245.
Step 4: (R)-2,3-Dihydroxy-3-methylbutanoate <=> 3-Methyl-2-oxobutanoic acid. (R)-2,3-Dihydroxy-3-methylbutanoate <=> 3-Methyl-2-oxobutanoic acid + H2O (R04441, EC 4.2.1.9). Catalysed by dihydroxy-acid dehydratase: EH206_01220.
Step 5: 3-Methyl-2-oxobutanoic acid <=> L-Valine. L-Valine + 2-Oxoglutarate <=> 3-Methyl-2-oxobutanoic acid + L-Glutamate (R01214, EC 2.6.1.42). Catalysed by branched-chain amino acid aminotransferase: EH206_01215, EH206_07280.
Step 6: New starting compound: 2-Oxobutanoate <=> (S)-2-Aceto-2-hydroxybutanoate. Pyruvate + 2-Oxobutanoate <=> (S)-2-Aceto-2-hydroxybutanoate + CO2 (R08648, EC 2.2.1.6). Catalysed by acetolactate synthase I/II/III large subunit: EH206_01205, EH206_02620, EH206_03395, EH206_03465, EH206_08750, EH206_11925, alsS; acetolactate synthase I/III small subunit: EH206_03390, ilvN; acetolactate synthase II small subunit: EH206_01210.
Step 7: (S)-2-Aceto-2-hydroxybutanoate <=> (R)-3-Hydroxy-3-methyl-2-oxopentanoate (R05069, EC 1.1.1.86). Catalysed by ketol-acid reductoisomerase: EH206_01245.
Step 8: (R)-3-Hydroxy-3-methyl-2-oxopentanoate => (R)-2,3-Dihydroxy-3-methylpentanoate. (R)-2,3-Dihydroxy-3-methylpentanoate + NADP+ <=> (R)-3-Hydroxy-3-methyl-2-oxopentanoate + NADPH + H+ (R05068, EC 1.1.1.86). Catalysed by ketol-acid reductoisomerase: EH206_01245.
Step 9: (R)-2,3-Dihydroxy-3-methylpentanoate <=> (S)-3-Methyl-2-oxopentanoic acid. (R)-2,3-Dihydroxy-3-methylpentanoate <=> (S)-3-Methyl-2-oxopentanoic acid + H2O (R05070, EC 4.2.1.9). Catalysed by dihydroxy-acid dehydratase: EH206_01220.
Step 10: (S)-3-Methyl-2-oxopentanoic acid <=> L-Isoleucine. L-Isoleucine + 2-Oxoglutarate <=> (S)-3-Methyl-2-oxopentanoic acid + L-Glutamate (R02199, EC 2.6.1.42). Catalysed by branched-chain amino acid aminotransferase: EH206_01215, EH206_07280.

[Methionine salvage pathway (module M00034, complete in this genome)]
Step 1: L-Methionine <=> S-Adenosyl-L-methionine. Orthophosphate + Diphosphate + S-Adenosyl-L-methionine <=> ATP + L-Methionine + H2O (R00177, EC 2.5.1.6). Catalysed by S-adenosylmethionine synthetase: metK (EH206_02980).
Step 2: S-Adenosyl-L-methionine <=> S-Adenosylmethioninamine. S-Adenosyl-L-methionine + H+ <=> S-Adenosylmethioninamine + CO2 (R00178, EC 4.1.1.50). Catalysed by S-adenosylmethionine decarboxylase: EH206_05440.
Step 3: S-Adenosylmethioninamine <=> 5'-Methylthioadenosine. S-Adenosylmethioninamine + Putrescine <=> 5'-Methylthioadenosine + Spermidine (R01920, EC 2.5.1.16). Catalysed by spermidine synthase: EH206_05445.
Step 4: 5'-Methylthioadenosine <=> 5-Methylthio-D-ribose. 5'-Methylthioadenosine + H2O <=> Adenine + 5-Methylthio-D-ribose (R01401, EC 3.2.2.9). Catalysed by adenosylhomocysteine nucleosidase: mtnN (EH206_05565).
Step 5: 5-Methylthio-D-ribose <=> S-Methyl-5-thio-D-ribose 1-phosphate. ATP + 5-Methylthio-D-ribose <=> ADP + S-Methyl-5-thio-D-ribose 1-phosphate (R04143, EC 2.7.1.100). Catalysed by 5-methylthioribose kinase: EH206_04710.
- Alternative to steps 4-5: 5'-Methylthioadenosine <=> S-Methyl-5-thio-D-ribose 1-phosphate. 5'-Methylthioadenosine + Orthophosphate <=> Adenine + S-Methyl-5-thio-D-ribose 1-phosphate (R01402, EC 2.4.2.28). Catalysed by purine-nucleoside/S-methyl-5'-thioadenosine phosphorylase / adenosine deaminase: pgeF (EH206_05295).
Step 6: S-Methyl-5-thio-D-ribose 1-phosphate <=> S-Methyl-5-thio-D-ribulose 1-phosphate (R04420, EC 5.3.1.23). Catalysed by methylthioribose-1-phosphate isomerase: mtnA (EH206_04705).
Step 7: S-Methyl-5-thio-D-ribulose 1-phosphate <=> 2,3-Diketo-5-methylthiopentyl-1-phosphate. S-Methyl-5-thio-D-ribulose 1-phosphate <=> 2,3-Diketo-5-methylthiopentyl-1-phosphate + H2O (R07392, EC 4.2.1.109). Catalysed by methylthioribulose-1-phosphate dehydratase: EH206_04665.
Step 8: 2,3-Diketo-5-methylthiopentyl-1-phosphate <=> 2-Hydroxy-3-keto-5-methylthiopentenyl-1-phosphate. Reaction R07393. No gene is listed for this step.
Step 9: 2-Hydroxy-3-keto-5-methylthiopentenyl-1-phosphate <=> 1,2-Dihydroxy-5-(methylthio)pent-1-en-3-one. Reaction R07394. No gene is listed for this step.
- Alternative to steps 8-9: 2,3-Diketo-5-methylthiopentyl-1-phosphate <=> 1,2-Dihydroxy-5-(methylthio)pent-1-en-3-one. 2,3-Diketo-5-methylthiopentyl-1-phosphate + H2O <=> 1,2-Dihydroxy-5-(methylthio)pent-1-en-3-one + Orthophosphate (R07395, EC 3.1.3.77). Catalysed by enolase-phosphatase E1: mtnC (EH206_04670).
Step 10: 1,2-Dihydroxy-5-(methylthio)pent-1-en-3-one <=> 4-Methylthio-2-oxobutanoic acid. 1,2-Dihydroxy-5-(methylthio)pent-1-en-3-one + Oxygen <=> 4-Methylthio-2-oxobutanoic acid + Formate (R07364, EC 1.13.11.54). Catalysed by 1,2-dihydroxy-3-keto-5-methylthiopentene dioxygenase: EH206_04675, EH206_07215.
Step 11: 4-Methylthio-2-oxobutanoic acid <=> L-Methionine. 4-Methylthio-2-oxobutanoic acid + L-Glutamate <=> L-Methionine + 2-Oxoglutarate (R07396, EC 2.6.1.57). Catalysed by aromatic-amino-acid transaminase: EH206_03850.

[Heme biosynthesis, plants and bacteria, glutamate => heme (module M00121, complete in this genome)]
Step 1: L-Glutamate <=> L-Glutamyl-tRNA(Glu). tRNA(Glu) + L-Glutamate + ATP <=> L-Glutamyl-tRNA(Glu) + Diphosphate + AMP (R05578, EC 6.1.1.17). Catalysed by glutamyl-tRNA synthetase: EH206_05635.
Step 2: L-Glutamyl-tRNA(Glu) <=> (S)-4-Amino-5-oxopentanoate. L-Glutamyl-tRNA(Glu) + NADPH + H+ <=> (S)-4-Amino-5-oxopentanoate + tRNA(Glu) + NADP+ (R04109, EC 1.2.1.70). Catalysed by glutamyl-tRNA reductase: EH206_10500.
Step 3: (S)-4-Amino-5-oxopentanoate <=> 5-Aminolevulinate. 5-Aminolevulinate <=> (S)-4-Amino-5-oxopentanoate (R02272, EC 5.4.3.8). Catalysed by glutamate-1-semialdehyde 2,1-aminomutase: hemL (EH206_05550).
Step 4: 5-Aminolevulinate <=> Porphobilinogen. 2 5-Aminolevulinate <=> Porphobilinogen + 2 H2O (R00036, EC 4.2.1.24). Catalysed by porphobilinogen synthase: hemB (EH206_01100).
Step 5: Porphobilinogen <=> Hydroxymethylbilane. 4 Porphobilinogen + H2O <=> Hydroxymethylbilane + 4 Ammonia (R00084, EC 2.5.1.61). Catalysed by hydroxymethylbilane synthase: EH206_01445.
Step 6: Hydroxymethylbilane <=> Uroporphyrinogen III. Hydroxymethylbilane <=> Uroporphyrinogen III + H2O (R03165, EC 4.2.1.75). Catalysed by uroporphyrinogen-III synthase: EH206_01440.
Step 7: Uroporphyrinogen III <=> Coproporphyrinogen III. Uroporphyrinogen III <=> Coproporphyrinogen III + 4 CO2 (R03197, EC 4.1.1.37). Catalysed by uroporphyrinogen decarboxylase: EH206_21135.
Step 8: Coproporphyrinogen III <=> Protoporphyrinogen IX. Coproporphyrinogen III + Oxygen <=> Protoporphyrinogen IX + 2 CO2 + 2 H2O (R03220, EC 1.3.3.3). Catalysed by coproporphyrinogen III oxidase: EH206_18110. Alternatively: Coproporphyrinogen III + 2 S-Adenosyl-L-methionine <=> Protoporphyrinogen IX + 2 CO2 + 2 L-Methionine + 2 5'-Deoxyadenosine (R06895, EC 1.3.98.3). Catalysed by oxygen-independent coproporphyrinogen III oxidase: hemN (EH206_22330).
Step 9: Protoporphyrinogen IX <=> Protoporphyrin. Protoporphyrinogen IX + 3 Quinone <=> Protoporphyrin + 3 Hydroquinone (R09489, EC 1.3.5.3). Catalysed by menaquinone-dependent protoporphyrinogen oxidase: EH206_01145.
Step 10: Protoporphyrin <=> Heme. Protoporphyrin + Fe2+ <=> Heme + 2 H+ (R00310, EC 4.98.1.1). Catalysed by protoporphyrin/coproporphyrin ferrochelatase: EH206_16625.

[Histidine biosynthesis, PRPP => histidine (module M00026, complete in this genome)]
Step 1: 5-Phospho-alpha-D-ribose 1-diphosphate <=> 1-(5-Phospho-D-ribosyl)-ATP. 1-(5-Phospho-D-ribosyl)-ATP + Diphosphate <=> ATP + 5-Phospho-alpha-D-ribose 1-diphosphate (R01071, EC 2.4.2.17). Catalysed by ATP phosphoribosyltransferase: EH206_12910.
Step 2: 1-(5-Phospho-D-ribosyl)-ATP <=> Phosphoribosyl-AMP. 1-(5-Phospho-D-ribosyl)-ATP + H2O <=> Phosphoribosyl-AMP + Diphosphate (R04035, EC 3.6.1.31). Catalysed by phosphoribosyl-AMP cyclohydrolase / phosphoribosyl-ATP pyrophosphohydrolase: EH206_12945.
Step 3: Phosphoribosyl-AMP <=> 5-(5-Phospho-D-ribosylaminoformimino)-1-(5-phosphoribosyl)-imidazole-4-carboxamide. Phosphoribosyl-AMP + H2O <=> 5-(5-Phospho-D-ribosylaminoformimino)-1-(5-phosphoribosyl)-imidazole-4-carboxamide (R04037, EC 3.5.4.19). Catalysed by phosphoribosyl-AMP cyclohydrolase / phosphoribosyl-ATP pyrophosphohydrolase: EH206_12945.
Step 4: 5-(5-Phospho-D-ribosylaminoformimino)-1-(5-phosphoribosyl)-imidazole-4-carboxamide <=> N-(5'-Phospho-D-1'-ribulosylformimino)-5-amino-1-(5''-phospho-D-ribosyl)-4-imidazolecarboxamide (R04640, EC 5.3.1.16). Catalysed by phosphoribosylformimino-5-aminoimidazole carboxamide ribotide isomerase: hisA (EH206_12935).
Step 5: N-(5'-Phospho-D-1'-ribulosylformimino)-5-amino-1-(5''-phospho-D-ribosyl)-4-imidazolecarboxamide <=> D-erythro-1-(Imidazol-4-yl)glycerol 3-phosphate. N-(5'-Phospho-D-1'-ribulosylformimino)-5-amino-1-(5''-phospho-D-ribosyl)-4-imidazolecarboxamide + L-Glutamine <=> D-erythro-1-(Imidazol-4-yl)glycerol 3-phosphate + 1-(5'-Phosphoribosyl)-5-amino-4-imidazolecarboxamide + L-Glutamate (R04558, EC 4.3.2.10). Catalysed by imidazole glycerol-phosphate synthase subunit HisF: hisF (EH206_12940); imidazole glycerol-phosphate synthase subunit HisH: hisH (EH206_12930).
Step 6: D-erythro-1-(Imidazol-4-yl)glycerol 3-phosphate <=> 3-(Imidazol-4-yl)-2-oxopropyl phosphate. D-erythro-1-(Imidazol-4-yl)glycerol 3-phosphate <=> 3-(Imidazol-4-yl)-2-oxopropyl phosphate + H2O (R03457, EC 4.2.1.19). Catalysed by imidazoleglycerol-phosphate dehydratase / histidinol-phosphatase: hisB (EH206_12925).
Step 7: 3-(Imidazol-4-yl)-2-oxopropyl phosphate <=> L-Histidinol phosphate. L-Histidinol phosphate + 2-Oxoglutarate <=> 3-(Imidazol-4-yl)-2-oxopropyl phosphate + L-Glutamate (R03243, EC 2.6.1.9). Catalysed by histidinol-phosphate aminotransferase: EH206_12920, hisC (EH206_18785).
Step 8: L-Histidinol phosphate <=> L-Histidinol. L-Histidinol phosphate + H2O <=> L-Histidinol + Orthophosphate (R03013, EC 3.1.3.15). Catalysed by imidazoleglycerol-phosphate dehydratase / histidinol-phosphatase: hisB.
Step 9: L-Histidinol <=> L-Histidinal. L-Histidinol + NAD+ <=> L-Histidinal + NADH + H+ (R03012, EC 1.1.1.23). Catalysed by histidinol dehydrogenase: hisD (EH206_12915).
Step 10: L-Histidinal <=> L-Histidine. L-Histidinal + H2O + NAD+ <=> L-Histidine + NADH + H+ (R01163, EC 1.1.1.23). Catalysed by histidinol dehydrogenase: hisD.

[KDO2-lipid A biosynthesis, Raetz pathway, LpxL-LpxM type (module M00060, complete in this genome)]
Step 1: UDP-N-acetyl-alpha-D-glucosamine <=> UDP-3-O-(3-hydroxytetradecanoyl)-N-acetylglucosamine. (3R)-3-Hydroxytetradecanoyl-[acyl-carrier protein] + UDP-N-acetyl-alpha-D-glucosamine <=> Acyl-carrier protein + UDP-3-O-(3-hydroxytetradecanoyl)-N-acetylglucosamine (R04567, EC 2.3.1.129). Catalysed by UDP-N-acetylglucosamine acyltransferase: EH206_17445.
Step 2: UDP-3-O-(3-hydroxytetradecanoyl)-N-acetylglucosamine <=> UDP-3-O-(3-hydroxytetradecanoyl)-D-glucosamine. UDP-3-O-(3-hydroxytetradecanoyl)-N-acetylglucosamine + H2O <=> UDP-3-O-(3-hydroxytetradecanoyl)-D-glucosamine + Acetate (R04587, EC 3.5.1.108). Catalysed by UDP-3-O-[3-hydroxymyristoyl] N-acetylglucosamine deacetylase: EH206_03570.
Step 3: UDP-3-O-(3-hydroxytetradecanoyl)-D-glucosamine <=> UDP-2,3-bis(3-hydroxytetradecanoyl)glucosamine. UDP-3-O-(3-hydroxytetradecanoyl)-D-glucosamine + (3R)-3-Hydroxytetradecanoyl-[acyl-carrier protein] <=> UDP-2,3-bis(3-hydroxytetradecanoyl)glucosamine + Acyl-carrier protein (R04550, EC 2.3.1.191). Catalysed by UDP-3-O-[3-hydroxymyristoyl] glucosamine N-acyltransferase: lpxD (EH206_17455).
Step 4: UDP-2,3-bis(3-hydroxytetradecanoyl)glucosamine <=> Lipid X. UDP-2,3-bis(3-hydroxytetradecanoyl)glucosamine + H2O <=> UMP + Lipid X (R04549, EC 3.6.1.54). Catalysed by UDP-2,3-diacylglucosamine hydrolase: lpxH (EH206_06430).
Step 5: UDP-2,3-bis(3-hydroxytetradecanoyl)glucosamine + Lipid X <=> Lipid A disaccharide. UDP-2,3-bis(3-hydroxytetradecanoyl)glucosamine + Lipid X <=> UDP + Lipid A disaccharide (R04606, EC 2.4.1.182). Catalysed by lipid-A-disaccharide synthase: EH206_17440.
Step 6: Lipid A disaccharide <=> 2,3,2'3'-Tetrakis(3-hydroxytetradecanoyl)-D-glucosaminyl-1,6-beta-D-glucosamine 1,4'-bisphosphate. ATP + Lipid A disaccharide <=> ADP + 2,3,2'3'-Tetrakis(3-hydroxytetradecanoyl)-D-glucosaminyl-1,6-beta-D-glucosamine 1,4'-bisphosphate (R04657, EC 2.7.1.130). Catalysed by tetraacyldisaccharide 4'-kinase: EH206_12845.
Step 7: 2,3,2'3'-Tetrakis(3-hydroxytetradecanoyl)-D-glucosaminyl-1,6-beta-D-glucosamine 1,4'-bisphosphate <=> 3-Deoxy-D-manno-octulosonyl-lipid IV(A). 2,3,2'3'-Tetrakis(3-hydroxytetradecanoyl)-D-glucosaminyl-1,6-beta-D-glucosamine 1,4'-bisphosphate + CMP-3-deoxy-D-manno-octulosonate <=> 3-Deoxy-D-manno-octulosonyl-lipid IV(A) + CMP (R04658, EC 2.4.99.12). Catalysed by 3-deoxy-D-manno-octulosonic-acid transferase: EH206_00840.
Step 8: 3-Deoxy-D-manno-octulosonyl-lipid IV(A) <=> KDO2-lipid IVA. 3-Deoxy-D-manno-octulosonyl-lipid IV(A) + CMP-3-deoxy-D-manno-octulosonate <=> KDO2-lipid IVA + CMP (R05074, EC 2.4.99.13). Catalysed by 3-deoxy-D-manno-octulosonic-acid transferase: EH206_00840.
Step 9: KDO2-lipid IVA <=> Lauroyl-KDO2-lipid IV(A). Dodecanoyl-[acyl-carrier protein] + KDO2-lipid IVA <=> Lauroyl-KDO2-lipid IV(A) + Acyl-carrier protein (R05146, EC 2.3.1.241). Catalysed by Kdo2-lipid IVA lauroyltransferase/acyltransferase: lpxL (EH206_08285).
Step 10: Lauroyl-KDO2-lipid IV(A) <=> KDO2-lipid A. Tetradecanoyl-[acp] + Lauroyl-KDO2-lipid IV(A) <=> KDO2-lipid A + Acyl-carrier protein (R05075, EC 2.3.1.243). Catalysed by lauroyl-Kdo2-lipid IVA myristoyltransferase: msbB (EH206_12545).

[Glycolysis (Embden-Meyerhof pathway), glucose => pyruvate (module M00001, complete in this genome)]
Step 1: alpha-D-Glucose <=> alpha-D-Glucose 6-phosphate. ATP + alpha-D-Glucose <=> ADP + alpha-D-Glucose 6-phosphate (R01786, EC 2.7.1.2). Catalysed by glucokinase: EH206_00280.
Step 2: alpha-D-Glucose 6-phosphate <=> D-Fructose 6-phosphate. Reaction R13199 (EH206_02505), as in step 9 of module M00004.
Step 3: D-Fructose 6-phosphate <=> D-Fructose 1,6-bisphosphate. ATP + D-Fructose 6-phosphate <=> ADP + D-Fructose 1,6-bisphosphate (R00756, EC 2.7.1.11). Catalysed by 6-phosphofructokinase 1: pfkA (EH206_21520); 6-phosphofructokinase 2: EH206_18405.
Step 4: D-Fructose 1,6-bisphosphate <=> Glycerone phosphate + D-Glyceraldehyde 3-phosphate (R01068, EC 4.1.2.13). Catalysed by fructose-bisphosphate aldolase, class II: EH206_03020, EH206_10150, EH206_10155; fructose-bisphosphate aldolase, class I: EH206_06275.
Step 5: Glycerone phosphate <=> D-Glyceraldehyde 3-phosphate. D-Glyceraldehyde 3-phosphate <=> Glycerone phosphate (R01015, EC 5.3.1.1). Catalysed by triosephosphate isomerase (TIM): EH206_21450.
Step 6: D-Glyceraldehyde 3-phosphate <=> 3-Phospho-D-glyceroyl phosphate. D-Glyceraldehyde 3-phosphate + Orthophosphate + NAD+ <=> 3-Phospho-D-glyceroyl phosphate + NADH + H+ (R01061, EC 1.2.1.12). Catalysed by glyceraldehyde 3-phosphate dehydrogenase (phosphorylating): EH206_11345.
Step 7: 3-Phospho-D-glyceroyl phosphate <=> 3-Phospho-D-glycerate. ATP + 3-Phospho-D-glycerate <=> ADP + 3-Phospho-D-glyceroyl phosphate (R01512, EC 2.7.2.3). Catalysed by phosphoglycerate kinase: EH206_03015.
Step 8: 3-Phospho-D-glycerate <=> 2-Phospho-D-glycerate. 2-Phospho-D-glycerate <=> 3-Phospho-D-glycerate (R01518, EC 5.4.2.11). Catalysed by 2,3-bisphosphoglycerate-dependent phosphoglycerate mutase: EH206_15420; 2,3-bisphosphoglycerate-dependent phosphoglycerate mutase: gpmB (EH206_03090).
Step 9: 2-Phospho-D-glycerate <=> Phosphoenolpyruvate. 2-Phospho-D-glycerate <=> Phosphoenolpyruvate + H2O (R00658, EC 4.2.1.11). Catalysed by enolase 1/2/3: EH206_04365.
Step 10: Phosphoenolpyruvate <=> Pyruvate. ATP + Pyruvate <=> ADP + Phosphoenolpyruvate (R00200, EC 2.7.1.40). Catalysed by pyruvate kinase: pykF (EH206_08680), pyk (EH206_12540).

[Lysine biosynthesis, succinyl-DAP pathway, aspartate => lysine (module M00016, complete in this genome)]
Step 1: L-Aspartate <=> 4-Phospho-L-aspartate. ATP + L-Aspartate <=> ADP + 4-Phospho-L-aspartate (R00480, EC 2.7.2.4). Catalysed by aspartate kinase: lysC (EH206_02500); bifunctional aspartokinase / homoserine dehydrogenase 1: EH206_03150; bifunctional aspartokinase / homoserine dehydrogenase 2: EH206_21350.
Step 2: 4-Phospho-L-aspartate <=> L-Aspartate 4-semialdehyde. L-Aspartate 4-semialdehyde + Orthophosphate + NADP+ <=> 4-Phospho-L-aspartate + NADPH + H+ (R02291, EC 1.2.1.11). Catalysed by aspartate-semialdehyde dehydrogenase: asd (EH206_01585).
Step 3: L-Aspartate 4-semialdehyde <=> (2S,4S)-4-Hydroxy-2,3,4,5-tetrahydrodipicolinate. L-Aspartate 4-semialdehyde + Pyruvate <=> (2S,4S)-4-Hydroxy-2,3,4,5-tetrahydrodipicolinate + H2O (R10147, EC 4.3.3.7). Catalysed by 4-hydroxy-tetrahydrodipicolinate synthase: EH206_00070, EH206_01820, EH206_15975, EH206_17650.
Step 4: (2S,4S)-4-Hydroxy-2,3,4,5-tetrahydrodipicolinate <=> 2,3,4,5-Tetrahydrodipicolinate. 2,3,4,5-Tetrahydrodipicolinate + NAD+ + H2O <=> (2S,4S)-4-Hydroxy-2,3,4,5-tetrahydrodipicolinate + NADH + H+ (R04198, EC 1.17.1.8). Catalysed by 4-hydroxy-tetrahydrodipicolinate reductase: EH206_03265. Alternatively: 2,3,4,5-Tetrahydrodipicolinate + NADP+ + H2O <=> (2S,4S)-4-Hydroxy-2,3,4,5-tetrahydrodipicolinate + NADPH + H+ (R04199, EC 1.17.1.8). Catalysed by 4-hydroxy-tetrahydrodipicolinate reductase: EH206_03265.
Step 5: 2,3,4,5-Tetrahydrodipicolinate <=> N-Succinyl-2-L-amino-6-oxoheptanedioate. Succinyl-CoA + 2,3,4,5-Tetrahydrodipicolinate + H2O <=> CoA + N-Succinyl-2-L-amino-6-oxoheptanedioate (R04365, EC 2.3.1.117). Catalysed by 2,3,4,5-tetrahydropyridine-2,6-dicarboxylate N-succinyltransferase: dapD (EH206_17525).
Step 6: N-Succinyl-2-L-amino-6-oxoheptanedioate <=> N-Succinyl-LL-2,6-diaminoheptanedioate. N-Succinyl-LL-2,6-diaminoheptanedioate + 2-Oxoglutarate <=> N-Succinyl-2-L-amino-6-oxoheptanedioate + L-Glutamate (R04475, EC 2.6.1.17). Catalysed by acetylornithine/N-succinyldiaminopimelate aminotransferase: EH206_21080.
Step 7: N-Succinyl-LL-2,6-diaminoheptanedioate <=> LL-2,6-Diaminoheptanedioate. N-Succinyl-LL-2,6-diaminoheptanedioate + H2O <=> Succinate + LL-2,6-Diaminoheptanedioate (R02734, EC 3.5.1.18). Catalysed by succinyl-diaminopimelate desuccinylase: EH206_03120, EH206_15845.
Step 8: LL-2,6-Diaminoheptanedioate <=> meso-2,6-Diaminoheptanedioate (R02735, EC 5.1.1.7). Catalysed by diaminopimelate epimerase: EH206_01470.
Step 9: meso-2,6-Diaminoheptanedioate <=> L-Lysine. meso-2,6-Diaminoheptanedioate <=> L-Lysine + CO2 (R00451, EC 4.1.1.20). Catalysed by diaminopimelate decarboxylase: EH206_03915.

[Methionine biosynthesis, aspartate => homoserine => methionine (module M00017, complete in this genome)]
Step 1: L-Aspartate <=> 4-Phospho-L-aspartate. Reaction R00480 (lysC, EH206_03150, EH206_21350), as in step 1 of module M00016.
Step 2: 4-Phospho-L-aspartate <=> L-Aspartate 4-semialdehyde. Reaction R02291 (asd), as in step 2 of module M00016.
Step 3: L-Aspartate 4-semialdehyde <=> L-Homoserine. L-Homoserine + NAD+ <=> L-Aspartate 4-semialdehyde + NADH + H+ (R01773, EC 1.1.1.3). Catalysed by bifunctional aspartokinase / homoserine dehydrogenase 1: EH206_03150; bifunctional aspartokinase / homoserine dehydrogenase 2: EH206_21350. Alternatively: L-Homoserine + NADP+ <=> L-Aspartate 4-semialdehyde + NADPH + H+ (R01775, EC 1.1.1.3). Catalysed by bifunctional aspartokinase / homoserine dehydrogenase 1: EH206_03150; bifunctional aspartokinase / homoserine dehydrogenase 2: EH206_21350.
Step 4: L-Homoserine <=> O-Succinyl-L-homoserine. Succinyl-CoA + L-Homoserine <=> CoA + O-Succinyl-L-homoserine (R01777, EC 2.3.1.46). Catalysed by homoserine O-acetyltransferase/O-succinyltransferase: metX (EH206_07275); homoserine O-succinyltransferase/O-acetyltransferase: EH206_02450.
Step 5: O-Succinyl-L-homoserine <=> L-Cystathionine. O-Succinyl-L-homoserine + L-Cysteine <=> L-Cystathionine + Succinate (R03260, EC 2.5.1.48). Catalysed by cystathionine gamma-synthase: EH206_21355.
Step 6: From the product of step 3: L-Homoserine <=> O-Phospho-L-homoserine. ATP + L-Homoserine <=> ADP + O-Phospho-L-homoserine (R01771, EC 2.7.1.39). Catalysed by homoserine kinase: EH206_03155.
Step 7: O-Phospho-L-homoserine <=> L-Cystathionine. Reaction R13363. No gene is listed for this step.
Step 8: L-Cystathionine <=> L-Homocysteine. L-Cystathionine + H2O <=> L-Homocysteine + Ammonia + Pyruvate (R01286, EC 4.4.1.13). Catalysed by cysteine-S-conjugate beta-lyase: EH206_20545; cysteine-S-conjugate beta-lyase: EH206_00200, EH206_14890.
Step 9: L-Homocysteine <=> L-Methionine. 5-Methyltetrahydrofolate + L-Homocysteine <=> Tetrahydrofolate + L-Methionine (R00946, EC 2.1.1.13). Catalysed by 5-methyltetrahydrofolate--homocysteine methyltransferase: EH206_02475. Alternatively: 5-Methyltetrahydropteroyltri-L-glutamate + L-Homocysteine <=> Tetrahydropteroyltri-L-glutamate + L-Methionine (R04405, EC 2.1.1.14). Catalysed by 5-methyltetrahydropteroyltriglutamate--homocysteine methyltransferase: EH206_01015.

[Cobalamin biosynthesis, cobyrinate a,c-diamide => cobalamin (module M00122, complete in this genome)]
Step 1: Cob(II)yrinate a,c diamide <=> Adenosyl cobyrinate a,c diamide. 2 ATP + 2 Cob(II)yrinate a,c diamide + [Reduced NADPH---hemoprotein reductase] <=> 2 Triphosphate + 2 Adenosyl cobyrinate a,c diamide + [Oxidized NADPH---hemoprotein reductase] (R12184, EC 2.5.1.17). Catalysed by cob(I)alamin adenosyltransferase: cobO (EH206_10835).
Step 2: Adenosyl cobyrinate a,c diamide <=> Adenosyl cobyrinate hexaamide. Adenosyl cobyrinate a,c diamide + 4 L-Glutamine + 4 ATP + 4 H2O <=> Adenosyl cobyrinate hexaamide + 4 L-Glutamate + 4 Orthophosphate + 4 ADP (R05225, EC 6.3.5.10). Catalysed by adenosylcobyric acid synthase: EH206_15055.
Step 3: Adenosyl cobyrinate hexaamide <=> Adenosyl cobinamide. ATP + Adenosyl cobyrinate hexaamide + (R)-1-Aminopropan-2-ol <=> ADP + Orthophosphate + Adenosyl cobinamide (R07302, EC 6.3.1.10). Catalysed by adenosylcobinamide-phosphate synthase: EH206_15110.
Step 4: Adenosyl cobinamide <=> Adenosyl cobinamide phosphate. Adenosyl cobinamide + ATP <=> Adenosyl cobinamide phosphate + ADP (R05221, EC 2.7.1.156). Catalysed by adenosylcobinamide kinase / adenosylcobinamide-phosphate guanylyltransferase: EH206_15040. Alternatively: Adenosyl cobinamide + GTP <=> Adenosyl cobinamide phosphate + GDP (R06558, EC 2.7.1.156). Catalysed by adenosylcobinamide kinase / adenosylcobinamide-phosphate guanylyltransferase: EH206_15040.
- Alternative to steps 3-4: Adenosyl cobyrinate hexaamide <=> Adenosyl cobinamide phosphate. Adenosyl cobyrinate hexaamide + D-1-Aminopropan-2-ol O-phosphate + ATP <=> Adenosyl cobinamide phosphate + ADP + Orthophosphate (R06529, EC 6.3.1.10). Catalysed by adenosylcobinamide-phosphate synthase: EH206_15110.
Step 5: Adenosyl cobinamide phosphate <=> Adenosine-GDP-cobinamide. Adenosyl cobinamide phosphate + GTP <=> Adenosine-GDP-cobinamide + Diphosphate (R05222, EC 2.7.7.62). Catalysed by adenosylcobinamide kinase / adenosylcobinamide-phosphate guanylyltransferase: EH206_15040.
Step 6: New starting compound: Dimethylbenzimidazole <=> N1-(5-Phospho-alpha-D-ribosyl)-5,6-dimethylbenzimidazole. Nicotinate D-ribonucleotide + Dimethylbenzimidazole <=> Nicotinate + N1-(5-Phospho-alpha-D-ribosyl)-5,6-dimethylbenzimidazole + H+ (R04148, EC 2.4.2.21). Catalysed by nicotinate-nucleotide--dimethylbenzimidazole phosphoribosyltransferase: cobT (EH206_15025).
Step 7: N1-(5-Phospho-alpha-D-ribosyl)-5,6-dimethylbenzimidazole <=> alpha-Ribazole. N1-(5-Phospho-alpha-D-ribosyl)-5,6-dimethylbenzimidazole + H2O <=> alpha-Ribazole + Orthophosphate (R04594, EC 3.1.3.73). Catalysed by alpha-ribazole phosphatase: EH206_15030.
Step 8: Adenosine-GDP-cobinamide + alpha-Ribazole <=> Cobamide coenzyme. Cobamide coenzyme + GMP <=> Adenosine-GDP-cobinamide + alpha-Ribazole (R05223, EC 2.7.8.26). Catalysed by adenosylcobinamide-GDP ribazoletransferase: EH206_15035.

[Pimeloyl-ACP biosynthesis, BioC-BioH pathway, malonyl-ACP => pimeloyl-ACP (module M00572, complete in this genome)]
Step 1: Malonyl-[acyl-carrier protein] <=> Malonyl-[acp] methyl ester. S-Adenosyl-L-methionine + Malonyl-[acyl-carrier protein] <=> S-Adenosyl-L-homocysteine + Malonyl-[acp] methyl ester (R09543, EC 2.1.1.197). Catalysed by malonyl-CoA O-methyltransferase: bioC (EH206_07705).
Step 2: Malonyl-[acp] methyl ester <=> 3-Ketoglutaryl-[acp] methyl ester. Malonyl-[acp] methyl ester + Malonyl-[acyl-carrier protein] <=> 3-Ketoglutaryl-[acp] methyl ester + CO2 + Acyl-carrier protein (R10115, EC 2.3.1.179, 2.3.1.41). Catalysed by 3-oxoacyl-[acyl-carrier-protein] synthase I: EH206_06795, EH206_22605; 3-oxoacyl-[acyl-carrier-protein] synthase II: EH206_08390, EH206_19750, EH206_22620.
Step 3: 3-Ketoglutaryl-[acp] methyl ester <=> 3-Hydroxyglutaryl-[acp] methyl ester. 3-Ketoglutaryl-[acp] methyl ester + NADPH + H+ <=> 3-Hydroxyglutaryl-[acp] methyl ester + NADP+ (R10116, EC 1.1.1.100). Catalysed by 3-oxoacyl-[acyl-carrier protein] reductase: fabG, EH206_16040, EH206_17630, EH206_20490.
Step 4: 3-Hydroxyglutaryl-[acp] methyl ester <=> Enoylglutaryl-[acp] methyl ester. 3-Hydroxyglutaryl-[acp] methyl ester <=> Enoylglutaryl-[acp] methyl ester + H2O (R10117, EC 4.2.1.59). Catalysed by 3-hydroxyacyl-[acyl-carrier-protein] dehydratase: fabZ.
Step 5: Enoylglutaryl-[acp] methyl ester <=> Glutaryl-[acp] methyl ester. Enoylglutaryl-[acp] methyl ester + NADPH + H+ <=> Glutaryl-[acp] methyl ester + NADP+ (R10118, EC 1.3.1.10). Catalysed by enoyl-[acyl-carrier protein] reductase I: fabI.
Step 6: Glutaryl-[acp] methyl ester <=> 3-Ketopimeloyl-[acp] methyl ester. Glutaryl-[acp] methyl ester + Malonyl-[acyl-carrier protein] <=> 3-Ketopimeloyl-[acp] methyl ester + CO2 + Acyl-carrier protein (R10119, EC 2.3.1.179, 2.3.1.41). Catalysed by 3-oxoacyl-[acyl-carrier-protein] synthase I: EH206_06795, EH206_22605; 3-oxoacyl-[acyl-carrier-protein] synthase II: EH206_08390, EH206_19750, EH206_22620.
Step 7: 3-Ketopimeloyl-[acp] methyl ester <=> 3-Hydroxypimeloyl-[acp] methyl ester. 3-Ketopimeloyl-[acp] methyl ester + NADPH + H+ <=> 3-Hydroxypimeloyl-[acp] methyl ester + NADP+ (R10120, EC 1.1.1.100). Catalysed by 3-oxoacyl-[acyl-carrier protein] reductase: fabG, EH206_16040, EH206_17630, EH206_20490.
Step 8: 3-Hydroxypimeloyl-[acp] methyl ester <=> Enoylpimeloyl-[acp] methyl ester. 3-Hydroxypimeloyl-[acp] methyl ester <=> Enoylpimeloyl-[acp] methyl ester + H2O (R10121, EC 4.2.1.59). Catalysed by 3-hydroxyacyl-[acyl-carrier-protein] dehydratase: fabZ.
Step 9: Enoylpimeloyl-[acp] methyl ester <=> Pimeloyl-[acyl-carrier protein] methyl ester. Enoylpimeloyl-[acp] methyl ester + NADPH + H+ <=> Pimeloyl-[acyl-carrier protein] methyl ester + NADP+ (R10122, EC 1.3.1.10). Catalysed by enoyl-[acyl-carrier protein] reductase I: fabI.
Step 10: Pimeloyl-[acyl-carrier protein] methyl ester <=> Pimeloyl-[acyl-carrier protein]. Pimeloyl-[acyl-carrier protein] methyl ester + H2O <=> Pimeloyl-[acyl-carrier protein] + Methanol (R09725, EC 3.1.1.85). Catalysed by pimeloyl-[acyl-carrier protein] methyl ester esterase: bioH (EH206_01860).

[Riboflavin biosynthesis, plants and bacteria, GTP => riboflavin/FMN/FAD (module M00125, complete in this genome)]
Step 1: GTP <=> 2,5-Diamino-6-(5-phospho-D-ribosylamino)pyrimidin-4(3H)-one. GTP + 4 H2O <=> Formate + 2,5-Diamino-6-(5-phospho-D-ribosylamino)pyrimidin-4(3H)-one + 2 Orthophosphate (R00425, EC 3.5.4.25). Catalysed by GTP cyclohydrolase II: ribA (EH206_08925).
Step 2: 2,5-Diamino-6-(5-phospho-D-ribosylamino)pyrimidin-4(3H)-one <=> 5-Amino-6-(5'-phosphoribosylamino)uracil. 2,5-Diamino-6-(5-phospho-D-ribosylamino)pyrimidin-4(3H)-one + H2O <=> 5-Amino-6-(5'-phosphoribosylamino)uracil + Ammonia (R03459, EC 3.5.4.26). Catalysed by diaminohydroxyphosphoribosylaminopyrimidine deaminase / 5-amino-6-(5-phosphoribosylamino)uracil reductase: ribD (EH206_16995).
Step 3: 5-Amino-6-(5'-phosphoribosylamino)uracil <=> 5-Amino-6-(5'-phospho-D-ribitylamino)uracil. 5-Amino-6-(5'-phospho-D-ribitylamino)uracil + NADP+ <=> 5-Amino-6-(5'-phosphoribosylamino)uracil + NADPH + H+ (R03458, EC 1.1.1.193). Catalysed by diaminohydroxyphosphoribosylaminopyrimidine deaminase / 5-amino-6-(5-phosphoribosylamino)uracil reductase: ribD.
